# Alanine, aspartate and glutamate metabolism - Bacillus subtilis subsp. subtilis BAB-1
KEGG pathway bsy00250
Organism: Bacillus subtilis subsp. subtilis BAB-1 (Prokaryotes > Bacteria > Bacilli > Bacillus)
Projected from a reference pathway through KEGG orthologs, so not all of it need apply to this organism.
Class: Metabolism > Amino acid metabolism

[GABA (gamma-Aminobutyrate) shunt (module M00027, partly present)]
(1) L-Glutamate => 4-Aminobutanoate. Reaction R00261. No gene is listed for this step.
(2) 4-Aminobutanoate <=> Succinate semialdehyde. 4-Aminobutanoate + 2-Oxoglutarate <=> Succinate semialdehyde + L-Glutamate (R01648, EC 2.6.1.19). Catalysed by 4-aminobutyrate aminotransferase / (S)-3-amino-2-methylpropionate transaminase / 5-aminovalerate transaminase: I653_01980.
(3) Succinate semialdehyde => Succinate. Succinate semialdehyde + NAD+ + H2O <=> Succinate + NADH + H+ (R00713, EC 1.2.1.16). Catalysed by succinate-semialdehyde dehydrogenase / glutarate-semialdehyde dehydrogenase: I653_01985. Alternatively: Succinate semialdehyde + NADP+ + H2O <=> Succinate + NADPH + H+ (R00714, EC 1.2.1.16, 1.2.1.79). Catalysed by succinate-semialdehyde dehydrogenase / glutarate-semialdehyde dehydrogenase: I653_01985.

[Further reactions]
  L-Glutamate <=> Ammonia + 2-Oxoglutarate. L-Glutamate + NAD+ + H2O <=> 2-Oxoglutarate + Ammonia + NADH + H+ (R00243, EC 1.4.1.2). Catalysed by glutamate dehydrogenase: I653_18540, I653_10975.
  L-Glutamate <=> Ammonia + 2-Oxoglutarate. L-Glutamate + NADP+ + H2O <=> 2-Oxoglutarate + Ammonia + NADPH + H+ (R00248, EC 1.4.1.13). Catalysed by glutamate synthase (NADPH) large chain: I653_09595; glutamate synthase (NADPH) small chain: gltD (I653_09590).
  L-Glutamine + 2-Oxoglutarate => L-Glutamate. 2 L-Glutamate + NADP+ <=> L-Glutamine + 2-Oxoglutarate + NADPH + H+ (R00114, EC 1.4.1.13). Catalysed by glutamate synthase (NADPH) large chain: I653_09595; glutamate synthase (NADPH) small chain: gltD.
  L-Glutamate => L-Glutamine. ATP + L-Glutamate + Ammonia <=> ADP + Orthophosphate + L-Glutamine (R00253, EC 6.3.1.2). Catalysed by glutamine synthetase: I653_08970.
  L-Glutamine => Ammonia + L-Glutamate. L-Glutamine + H2O <=> L-Glutamate + Ammonia (R00256, EC 3.5.1.2, 6.3.5.5). Catalysed by glutaminase: I653_07620, I653_01185; carbamoyl-phosphate synthase large subunit: carB (I653_07985), carB (I653_05705); carbamoyl-phosphate synthase small subunit: I653_07980, I653_05700; phosphoribosylformylglycinamidine synthase subunit PurQ / glutaminase: I653_03225.
  L-Glutamine => Carbamoyl phosphate. 2 ATP + L-Glutamine + HCO3- + H2O <=> 2 ADP + Orthophosphate + L-Glutamate + Carbamoyl phosphate (R00575, EC 6.3.5.5). Catalysed by carbamoyl-phosphate synthase large subunit: carB; carbamoyl-phosphate synthase small subunit: I653_07980, I653_05700.
  2-Oxoglutaramate => 2-Oxoglutarate. 2-Oxoglutaramate + H2O <=> 2-Oxoglutarate + Ammonia (R00269, EC 3.5.1.3). Catalysed by omega-amidase: I653_06965.
  L-Glutamine => D-Glucosamine 6-phosphate. L-Glutamine + D-Fructose 6-phosphate <=> L-Glutamate + D-Glucosamine 6-phosphate (R00768, EC 2.6.1.16). Catalysed by glutamine---fructose-6-phosphate transaminase (isomerizing): I653_00910.
  L-Glutamine => 5-Phosphoribosylamine. 5-Phosphoribosylamine + Diphosphate + L-Glutamate <=> L-Glutamine + 5-Phospho-alpha-D-ribose 1-diphosphate + H2O (R01072, EC 2.4.2.14). Catalysed by amidophosphoribosyltransferase: I653_03235.
  (S)-1-Pyrroline-5-carboxylate <=> L-Glutamate. (S)-1-Pyrroline-5-carboxylate + NAD+ + 2 H2O <=> L-Glutamate + NADH + H+ (R00707, EC 1.2.1.88). Catalysed by 1-pyrroline-5-carboxylate dehydrogenase: I653_01590, I653_18535.
  (S)-1-Pyrroline-5-carboxylate <=> L-Glutamate. (S)-1-Pyrroline-5-carboxylate + NADP+ + 2 H2O <=> L-Glutamate + NADPH + H+ (R00708, EC 1.2.1.88). Catalysed by 1-pyrroline-5-carboxylate dehydrogenase: I653_01590, I653_18535.
  Pyruvate => L-Alanine. L-Alanine + NAD+ + H2O <=> Pyruvate + Ammonia + NADH + H+ (R00396, EC 1.4.1.1). Catalysed by alanine dehydrogenase: I653_15380.
  2-Oxosuccinamate => Oxaloacetate. 2-Oxosuccinamate + H2O <=> Oxaloacetate + Ammonia (R00348, EC 3.5.1.3). Catalysed by omega-amidase: I653_06965.
  L-Aspartate <=> Oxaloacetate. L-Aspartate + 2-Oxoglutarate <=> Oxaloacetate + L-Glutamate (R00355, EC 2.6.1.1). Catalysed by aspartate aminotransferase: I653_10665; aspartate aminotransferase: I653_04825.
  L-Aspartate => Oxaloacetate. L-Aspartate + H2O + Oxygen <=> Oxaloacetate + Ammonia + Hydrogen peroxide (R00357, EC 1.4.3.16). Catalysed by L-aspartate oxidase: I653_13275.
  L-Asparagine => L-Aspartate. L-Asparagine + H2O <=> L-Aspartate + Ammonia (R00485, EC 3.5.1.1). Catalysed by L-asparaginase: I653_11280, I653_01325.
  L-Aspartate => Fumarate. L-Aspartate <=> Fumarate + Ammonia (R00490, EC 4.3.1.1). Catalysed by aspartate ammonia-lyase: I653_11275.
  L-Aspartate <=> L-Asparagine. ATP + L-Aspartate + L-Glutamine + H2O <=> AMP + Diphosphate + L-Asparagine + L-Glutamate (R00578, EC 6.3.5.4). Catalysed by asparagine synthase (glutamine-hydrolysing): I653_05460, I653_14635.
  L-Aspartate => N6-(1,2-Dicarboxyethyl)-AMP. GTP + IMP + L-Aspartate <=> GDP + Orthophosphate + N6-(1,2-Dicarboxyethyl)-AMP (R01135, EC 6.3.4.4). Catalysed by adenylosuccinate synthase: I653_19860.
  N6-(1,2-Dicarboxyethyl)-AMP => Fumarate. N6-(1,2-Dicarboxyethyl)-AMP <=> Fumarate + AMP (R01083, EC 4.3.2.2). Catalysed by adenylosuccinate lyase: I653_03210.
  L-Aspartate => N-Carbamoyl-L-aspartate. Carbamoyl phosphate + L-Aspartate <=> Orthophosphate + N-Carbamoyl-L-aspartate (R01397, EC 2.1.3.2). Catalysed by aspartate carbamoyltransferase catalytic subunit: pyrB (I653_07970).
  L-Aspartate => N-(L-Arginino)succinate. ATP + L-Citrulline + L-Aspartate <=> AMP + Diphosphate + N-(L-Arginino)succinate (R01954, EC 6.3.4.5). Catalysed by argininosuccinate synthase: I653_14085.
  N-(L-Arginino)succinate => Fumarate. N-(L-Arginino)succinate <=> Fumarate + L-Arginine (R01086, EC 4.3.2.1). Catalysed by argininosuccinate lyase: I653_14080.
